Butanoate metabolism in Escherichia coli 042
Subsystem of Escherichia coli 042 (maitevs/proyecto_redes), a genome-scale metabolic model of Escherichia coli 042. It holds 6 reactions and 7 genes.
The model file names no subsystems; reactions are grouped by the subsystem or pathway that their identifiers have in BiGG, VMH, KEGG or MetaCyc, so a group may be only a fragment of its pathway.

1. Succinate-semialdehyde dehydrogenase (NAD), reversible (SSALxr)
   H2O + NAD+ + Succinic semialdehyde ⇌ 2 H+ + NADH + Succinate  (cytosol)
   Genes: EC042_RS08760

2. Succinate-semialdehyde dehydrogenase (NADP), reversible (SSALyr)
   H2O + NADP+ + Succinic semialdehyde ⇌ 2 H+ + NADPH + Succinate  (cytosol)
   Genes: EC042_RS15295

3. Glutaryl-CoA dehydrogenase (GLUTCOADH2)
   2 H+ + FAD + Glutaryl-CoA(5-) → CO2 + FADH2 + Crotonoyl-CoA(4-)  (cytosol)

4. (S)-3-Hydroxybutanoyl-coa[c] 3-epimerase (3HBCOAE)
   (S)-3-hydroxybutanoyl-CoA(4-) ⇌ (R)-3-hydroxybutanoyl-CoA(4-)  (cytosol)
   Genes: EC042_RS13800 or EC042_RS22490 or EC042_RS13800 or EC042_RS22490

5. Acetyl-CoA:acetoacetyl-CoA transferase, reversible (ACACCTr)
   Acetoacetyl-CoA + Acetate ⇌ Acetoacetate + Acetyl-CoA  (cytosol)
   Genes: (EC042_RS09875 or EC042_RS13190) and (EC042_RS13195 or EC042_RS09875)

6. Acetyl-CoA:butyrate-CoA transferase, reversible (BUTCTr)
   Acetate + Butanoyl-CoA ⇌ Acetyl-CoA + Butyrate  (cytosol)
   Genes: (EC042_RS09875 or EC042_RS13195) and (EC042_RS13190 or EC042_RS09875)